AGORA2 Streptococcus mutans TCI 116: Vitamin B6 metabolism
Organism: Streptococcus mutans TCI 116
7 reactions and 8 genes.

reaction | equation | compartment | EC | gene rule | PMID
E4PD: Erythrose 4-phosphate dehydrogenase | D-Erythrose 4-phosphate + Water + Nicotinamide adenine dinucleotide ⇌ 4-Phospho-D-erythronate + 2 proton + Nicotinamide adenine dinucleotide - reduced | cytosol | 1.2.1.72 | K5W_RS0101560 | -
PLPS: Pyridoxine biosynthesis glutamine amidotransferase | Glyceraldehyde 3-phosphate + L-glutamine + D-ribulose 5-phosphate(2-) → L-glutamate + 3 Water + proton + hydrogenphosphate + Pyridoxal 5-phosphate | cytosol | 2.4.2.- | - | -
OHPBAT: O-Phospho-4-hydroxy-L-threonine:2-oxoglutarate aminotransferase | L-glutamate + 2-Oxo-3-hydroxy-4-phosphobutanoate ⇌ 2-Oxoglutarate + O-Phospho-4-hydroxy-L-threonine | cytosol | 2.6.1.52 | K5W_RS0107505 or WP_002262688.1 | -
4HTHRS: 4-Hydroxy-L-threonine synthase | Water + O-Phospho-4-hydroxy-L-threonine → 4-Hydroxy-L-threonine + hydrogenphosphate | cytosol | 4.2.3.1 | WP_002263406.1 or K5W_RS0100320 | -
PYDAMK: Pyridoxamine Kinase | ATP + Pyridoxamine → ADP + proton + Pyridoxamine 5-phosphate | cytosol | 2.7.1.35 | K5W_RS0104245 or (thrB or K5W_RS0104290) | -
PYDXK: Pyridoxal Kinase | ATP + Pyridoxal → ADP + proton + Pyridoxal 5-phosphate | cytosol | 2.7.1.35 | K5W_RS0104245 or (K5W_RS0104290 or thrB) | -
PYDXNK: Pyridoxine Kinase | ATP + Pyridoxine → ADP + proton + Pyridoxine 5-phosphate | cytosol | 2.7.1.35 | K5W_RS0104245 or (thrB or K5W_RS0104290) | -